phosphatidylethanolamine biosynthesis I in an organism or community that the file does not name
Subsystem of bin1 (pavan-kumar-s/community_modelling), a genome-scale metabolic model of an organism or community that the file does not name. It holds 32 reactions and 2 genes.

1. CDP-diacylglycerol:L-serine 3-phosphatidyltransferase, EC 2.7.8.8
   L-Serine + CDP-diacylglycerol -> 2 H+ + CMP + ps_BS  (cytosol)
   Genes: NODE_17_150492_151793

2. Phsophatidyl-L-serine carboxy-lyase, EC 4.1.1.65
   H+ + ps_BS -> CO2 + Phosphatidylethanolamine  (cytosol)
   Genes: NODE_7_160274_159315

3. Phosphatidylserine syntase (n-C12:0), EC 2.7.8.8
   L-Serine + CDP-1,2-didodecanoylglycerol -> 2 H+ + CMP + phosphatidylserine didodecanoyl  (cytosol)
   Genes: NODE_17_150492_151793

4. Phosphatidylserine decarboxylase (n-C12:0), EC 4.1.1.65
   2 H+ + phosphatidylserine didodecanoyl -> CO2 + phosphatidylethanolamine didodecanoyl  (cytosol)
   Genes: NODE_7_160274_159315

5. Phosphatidylserine syntase (n-C14:0), EC 2.7.8.8
   L-Serine + CDP-1,2-ditetradecanoylglycerol -> 2 H+ + CMP + phosphatidylserine ditetradecanoyl  (cytosol)
   Genes: NODE_17_150492_151793

6. Phosphatidylserine decarboxylase (n-C14:0), EC 4.1.1.65
   2 H+ + phosphatidylserine ditetradecanoyl -> CO2 + phosphatidylethanolamine ditetradecanoyl  (cytosol)
   Genes: NODE_7_160274_159315

7. Phosphatidylserine syntase (n-C14:1), EC 2.7.8.8
   L-Serine + CDP-1,2-ditetradec-7-enoylglycerol -> 2 H+ + CMP + phosphatidylserine ditetradec-7-enoyl  (cytosol)
   Genes: NODE_17_150492_151793

8. Phosphatidylserine decarboxylase (n-C14:1), EC 4.1.1.65
   2 H+ + phosphatidylserine ditetradec-7-enoyl -> CO2 + phosphatidylethanolamine ditetradec-7-enoyl  (cytosol)
   Genes: NODE_7_160274_159315

9. Phosphatidylserine syntase (n-C16:0), EC 2.7.8.8
   L-Serine + CDP-1,2-dihexadecanoylglycerol -> 2 H+ + CMP + phosphatidylserine dihexadecanoyl  (cytosol)
   Genes: NODE_17_150492_151793

10. Phosphatidylserine decarboxylase (n-C16:0), EC 4.1.1.65
   2 H+ + phosphatidylserine dihexadecanoyl -> CO2 + phosphatidylethanolamine dihexadecanoyl  (cytosol)
   Genes: NODE_7_160274_159315

11. Phosphatidylserine syntase (n-C16:1), EC 2.7.8.8
   L-Serine + CDP-1,2-dihexadec-9-enoylglycerol -> 2 H+ + CMP + phosphatidylserine dihexadec-9-enoyl  (cytosol)
   Genes: NODE_17_150492_151793

12. Phosphatidylserine decarboxylase (n-C16:1), EC 4.1.1.65
   2 H+ + phosphatidylserine dihexadec-9-enoyl -> CO2 + phosphatidylethanolamine dihexadec-9enoyl  (cytosol)
   Genes: NODE_7_160274_159315

13. Phosphatidylserine syntase (n-C18:0), EC 2.7.8.8
   L-Serine + CDP-1,2-dioctadecanoylglycerol -> 2 H+ + CMP + phosphatidylserine dioctadecanoyl  (cytosol)
   Genes: NODE_17_150492_151793

14. Phosphatidylserine decarboxylase (n-C18:0), EC 4.1.1.65
   2 H+ + phosphatidylserine dioctadecanoyl -> CO2 + phosphatidylethanolamine dioctadecanoyl  (cytosol)
   Genes: NODE_7_160274_159315

15. Phosphatidylserine syntase (n-C18:1), EC 2.7.8.8
   L-Serine + CDP-1,2-dioctadec-11-enoylglycerol -> 2 H+ + CMP + phosphatidylserine dioctadec-11-enoyl  (cytosol)
   Genes: NODE_17_150492_151793

16. Phosphatidylserine decarboxylase (n-C18:1), EC 4.1.1.65
   2 H+ + phosphatidylserine dioctadec-11-enoyl -> CO2 + phosphatidylethanolamine dioctadec-11-enoyl  (cytosol)
   Genes: NODE_7_160274_159315

17. Phosphatidylserine syntase (Ecoli), EC 2.7.8.8
   L-Serine + CDP-diacylglycerol <-> H+ + CMP + phosphatidylserine (Ecoli)  (cytosol)
   Genes: NODE_17_150492_151793

18. Phosphatidylserine decarboxylase (Ecoli), EC 4.1.1.65
   H+ + phosphatidylserine (Ecoli) -> CO2 + Phosphatidylethanolamine (Ecoli)  (cytosol)
   Genes: NODE_7_160274_159315

19. isoheptadecanoyl-CDPdiacylglycerol-serine O-phosphatidyltransferase, EC 2.7.8.8
   L-Serine + CDP-1,2-diisoheptadecanoylglycerol -> 2 H+ + CMP + Diisoheptadecanoylphosphatidylserine  (cytosol)
   Genes: NODE_17_150492_151793

20. isoheptadecanoyl-phosphatidylserine decarboxylase, EC 4.1.1.65
   2 H+ + Diisoheptadecanoylphosphatidylserine <-> CO2 + Diisoheptadecanoylphosphatidylethanolamine  (cytosol)
   Genes: NODE_7_160274_159315

21. anteisoheptadecanoyl-CDPdiacylglycerol-serine O-phosphatidyltransferase, EC 2.7.8.8
   L-Serine + CDP-1,2-dianteisoheptadecanoylglycerol -> 2 H+ + CMP + Dianteisoheptadecanoylphosphatidylserine  (cytosol)
   Genes: NODE_17_150492_151793

22. anteisoheptadecanoyl-phosphatidylserine decarboxylase, EC 4.1.1.65
   2 H+ + Dianteisoheptadecanoylphosphatidylserine <-> CO2 + Dianteisoheptadecanoylphosphatidylethanolamine  (cytosol)
   Genes: NODE_7_160274_159315

23. isotetradecanoyl-CDPdiacylglycerol-serine O-phosphatidyltransferase, EC 2.7.8.8
   L-Serine + CDP-1,2-diisotetradecanoylglycerol -> 2 H+ + CMP + Diisotetradecanoylphosphatidylserine  (cytosol)
   Genes: NODE_17_150492_151793

24. isotetradecanoyl-phosphatidylserine decarboxylase, EC 4.1.1.65
   2 H+ + Diisotetradecanoylphosphatidylserine <-> CO2 + Diisotetradecanoylphosphatidylethanolamine  (cytosol)
   Genes: NODE_7_160274_159315

25. isopentadecanoyl-CDPdiacylglycerol-serine O-phosphatidyltransferase, EC 2.7.8.8
   L-Serine + CDP-1,2-diisopentadecanoylglycerol -> 2 H+ + CMP + Diisopentadecanoylphosphatidylserine  (cytosol)
   Genes: NODE_17_150492_151793

26. isopentadecanoyl-phosphatidylserine decarboxylase, EC 4.1.1.65
   2 H+ + Diisopentadecanoylphosphatidylserine <-> CO2 + Diisopentadecanoylphosphatidylethanolamine  (cytosol)
   Genes: NODE_7_160274_159315

27. anteisopentadecanoyl-CDPdiacylglycerol-serine O-phosphatidyltransferase, EC 2.7.8.8
   L-Serine + CDP-1,2-dianteisopentadecanoylglycerol -> 2 H+ + CMP + Dianteisopentadecanoylphosphatidylserine  (cytosol)
   Genes: NODE_17_150492_151793

28. anteisopentadecanoyl-phosphatidylserine decarboxylase, EC 4.1.1.65
   2 H+ + Dianteisopentadecanoylphosphatidylserine <-> CO2 + Dianteisopentadecanoylphosphatidylethanolamine  (cytosol)
   Genes: NODE_7_160274_159315

29. isohexadecanoyl-CDPdiacylglycerol-serine O-phosphatidyltransferase, EC 2.7.8.8
   L-Serine + CDP-1,2-diisohexadecanoylglycerol -> 2 H+ + CMP + Diisohexadecanoylphosphatidylserine  (cytosol)
   Genes: NODE_17_150492_151793

30. isohexadecanoyl-phosphatidylserine decarboxylase, EC 4.1.1.65
   2 H+ + Diisohexadecanoylphosphatidylserine <-> CO2 + Diisohexadecanoylphosphatidylethanolamine  (cytosol)
   Genes: NODE_7_160274_159315

31. archaetidylserine decarboxylase, EC 4.1.1.65
   H+ + 2,3-O-phytanyl-sn-glycero-1-phosphoserine -> CO2 + 2,3-O-phytanyl-sn-glycero-1-phosphoethanolamine  (cytosol)
   Genes: NODE_7_160274_159315

32. hydroxyarchaetidylserine decarboxylase, EC 4.1.1.65
   H+ + 2-O-(3’-hydroxy)phytanyl-3-O-phytanyl-sn-glycero-l-phosphoserine -> CO2 + 2-O-(3’-hydroxy)phytanyl-3-O-phytanyl-sn-glycero-l-phosphoethanolamine  (cytosol)
   Genes: NODE_7_160274_159315